One subsystem of Brevundimonas-naejangsanensis (paromita98/RECONSTRUCTION-OF-GENOME-SCALE-METABOLIC-MODEL), a genome-scale metabolic model of Brevundimonas naejangsanensis: 31 reactions and 3 genes.

1. NAD+ phosphohydrolase, EC 3.6.1.9, 3.6.1.19
   H2O + NAD → 2 H+ + AMP + Nicotinamide ribonucleotide  (cytosol)
   KEGG R00103; MetaNetX MNXR101861

2. ATP:2'-deoxy-5-hydroxymethylcytidine-5'-diphosphate phosphotransferase, EC 2.7.4.6
   ATP + 2'-Deoxy-5-hydroxymethylcytidine-5'-diphosphate ⇌ ADP + 2'-Deoxy-5-hydroxymethylcytidine-5'-triphosphate  (cytosol)
   Genes: NZ_CP032707_1_12503_12087
   KEGG R00139; MetaNetX MNXR106405

3. ATP:UDP phosphotransferase, EC 2.7.4.6
   ATP + UDP ⇌ ADP + UTP  (cytosol)
   Genes: NZ_CP032707_1_12503_12087
   KEGG R00156; MetaNetX MNXR101935

4. Uridine triphosphate pyrophosphohydrolase, EC 3.6.1.9, 3.6.1.19
   H2O + UTP → PPi + 2 H+ + UMP  (cytosol)
   KEGG R00662; MetaNetX MNXR102055

5. FAD nucleotidohydrolase, EC 3.6.1.9, 3.6.1.19
   H2O + FAD → 2 H+ + AMP + FMN  (cytosol)
   KEGG R00160; MetaNetX MNXR99209

6. UDP-glucose glucophosphohydrolase, EC 3.6.1.9, 3.6.1.19
   H2O + UDP-glucose → 2 H+ + UMP + Glucose-1-phosphate  (cytosol)
   MetaNetX MNXR105070

7. ATP:GDP phosphotransferase, EC 2.7.4.6
   ATP + GDP ⇌ ADP + GTP  (cytosol)
   Genes: NZ_CP032707_1_12503_12087
   KEGG R00330; MetaNetX MNXR96119

8. ATP:nucleoside-diphosphate phosphotransferase, EC 2.7.4.6
   ATP + NDP ⇌ ADP + NTP  (cytosol)
   Genes: NZ_CP032707_1_12503_12087
   KEGG R00331; MetaNetX MNXR106478

9. GTP diphosphohydrolase (diphosphate-forming), EC 3.6.1.9, 3.6.1.19
   H2O + GTP → PPi + 2 H+ + GMP  (cytosol)
   KEGG R00426; MetaNetX MNXR102052

10. ATP:GMP phosphotransferase, EC 2.7.4.8
   H+ + ATP + GMP ⇌ ADP + GDP  (cytosol)
   Genes: NZ_CP032707_1_29125_28514
   KEGG R00332; MetaNetX MNXR100144

11. 3'-phosphoadenylyl-sulfate sulfohydrolase, EC 3.6.1.9, 3.6.1.19
   H2O + 3-phosphoadenylylsulfate → 2 H+ + Adenosine 3-5-bisphosphate + Sulfate  (cytosol)
   KEGG R00507; MetaNetX MNXR102378

12. ATP:CDP phosphotransferase, EC 2.7.4.6
   ATP + CDP ⇌ ADP + CTP  (cytosol)
   Genes: NZ_CP032707_1_12503_12087
   KEGG R00570; MetaNetX MNXR101936

13. ATP:IDP phosphotransferase, EC 2.7.4.6
   ATP + IDP ⇌ ADP + ITP  (cytosol)
   Genes: NZ_CP032707_1_12503_12087
   KEGG R00722; MetaNetX MNXR101941

14. Inosine 5'-triphosphate pyrophosphohydrolase, EC 3.6.1.9, 3.6.1.19
   H2O + ITP → PPi + 2 H+ + IMP  (cytosol)
   KEGG R00720; MetaNetX MNXR102056

15. N6-(1,2-dicarboxyethyl)AMP AMP-lyase (fumarate-forming), EC 4.3.2.2
   Adenylosuccinate ⇌ AMP + Fumarate  (cytosol)
   Genes: NZ_CP032707_1_1842486_1841203
   KEGG R01083; MetaNetX MNXR95493

16. 1-(5'-Phosphoribosyl)-5-amino-4-(N-succinocarboxamide)-imidazole AMP-lyase, EC 4.3.2.2
   SAICAR ⇌ H+ + Fumarate + AICAR  (cytosol)
   Genes: NZ_CP032707_1_1842486_1841203
   MetaNetX MNXR95494

17. ATP:dADP phosphotransferase, EC 2.7.4.6
   ATP + dADP ⇌ ADP + dATP  (cytosol)
   Genes: NZ_CP032707_1_12503_12087
   KEGG R01137; MetaNetX MNXR101940

18. ATP:dTDP phosphotransferase, EC 2.7.4.6
   ATP + dTDP ⇌ ADP + TTP  (cytosol)
   Genes: NZ_CP032707_1_12503_12087
   KEGG R02093; MetaNetX MNXR101937

19. ATP:dCDP phosphotransferase, EC 2.7.4.6
   ATP + dCDP ⇌ ADP + dCTP  (cytosol)
   Genes: NZ_CP032707_1_12503_12087
   KEGG R02326; MetaNetX MNXR101939

20. ATP:dUDP phosphotransferase, EC 2.7.4.6
   ATP + dUDP ⇌ ADP + dUTP  (cytosol)
   Genes: NZ_CP032707_1_12503_12087
   KEGG R02331; MetaNetX MNXR101938

21. dUTP nucleotidohydrolase, EC 3.6.1.9, 3.6.1.19
   H2O + dUTP → PPi + 2 H+ + dUMP  (cytosol)
   KEGG R02100; MetaNetX MNXR97822

22. XTP pyrophosphohydrolase, EC 3.6.1.9, 3.6.1.19
   H2O + XTP → PPi + 2 H+ + XMP  (cytosol)
   KEGG R02720; MetaNetX MNXR102051

23. Deamino-NAD+ nucleotidohydrolase, EC 3.6.1.9, 3.6.1.19
   H2O + Deamido-NAD → 2 H+ + AMP + Nicotinate ribonucleotide  (cytosol)
   KEGG R03004; MetaNetX MNXR97624

24. Dephospho-CoA nucleotidohydrolase, EC 3.6.1.9, 3.6.1.19
   H2O + Dephospho-CoA → 2 H+ + AMP + Phosphopantetheine  (cytosol)
   KEGG R03036; MetaNetX MNXR97763

25. ATP:dIDP phosphotransferase, EC 2.7.4.6
   ATP + dIDP ⇌ ADP + dITP  (cytosol)
   Genes: NZ_CP032707_1_12503_12087
   KEGG R03530; MetaNetX MNXR101934

26. 2'-Deoxyinosine-5'-triphosphate pyrophosphohydrolase, EC 3.6.1.9, 3.6.1.19
   H2O + dITP → PPi + 2 H+ + dIMP  (cytosol)
   KEGG R03531; MetaNetX MNXR102050

27. Dinucleotide nucleotidohydrolase, EC 3.6.1.9, 3.6.1.19
   H2O + Dinucleotide → 2 Mononucleotide  (cytosol)
   KEGG R00056; MetaNetX MNXR106363

28. inosine triphosphate pyrophosphatase, EC 3.6.1.9, 3.6.1.19
   H2O + 6-Thioinosine-5'-triphosphate → PPi + H+ + 6-Thioinosine 5'-monophosphate  (cytosol)
   KEGG R08243; MetaNetX MNXR111800

29. 2'-Deoxyguanosine 5'-triphosphate diphosphohydrolase, EC 3.6.1.9, 3.6.1.19
   H2O + dGTP → PPi + 2 H+ + dGMP  (cytosol)
   KEGG R01855; MetaNetX MNXR102049

30. ATP:(d)GMP phosphotransferase, EC 2.7.4.8
   H+ + ATP + dGMP ⇌ ADP + dGDP  (cytosol)
   Genes: NZ_CP032707_1_29125_28514
   KEGG R02090; MetaNetX MNXR97320

31. ATP:dGDP phosphotransferase, EC 2.7.4.6
   ATP + dGDP ⇌ ADP + dGTP  (cytosol)
   Genes: NZ_CP032707_1_12503_12087
   KEGG R01857; MetaNetX MNXR96118

Subsystem: dZTP biosynthesis